One subsystem of AGORA2 Escherichia coli P0304777 1, a genome-scale metabolic model of Escherichia coli P0304777 1, version 2.01: 23 reactions and 17 genes.

- 2 ATP + L-glutamine + H2O + Bicarbonate => 2 ADP + Carbamoyl phosphate + L-glutamate + 2 H+ + phosphate in the cytosol. Carbamoyl-Phosphate Synthase (Glutamine-Hydrolysing) (EC 6.3.5.5), encoded by 1116163.3.4906_4.peg or 1116163.3.4907_1.peg.
- L-aspartate + Carbamoyl phosphate => N-Carbamoyl-L-aspartate + H+ + phosphate in the cytosol. aspartate carbamoyltransferase (EC 2.1.3.2), encoded by 1116163.3.4724_5.peg.
- (S)-dihydroorotate + H2O <=> N-Carbamoyl-L-aspartate + H+ in the cytosol. Dihydroorotase (EC 3.5.2.3), encoded by 1116163.3.953_6.peg.
- ATP + L-glutamine + H2O + UTP => ADP + CTP + L-glutamate + 2 H+ + phosphate in the cytosol. CTP Synthase (Glutamine) (EC 6.3.4.2), encoded by 1116163.3.3060_19.peg.
- (S)-dihydroorotate + Ubiquinone-8 => Orotate + Ubiquinol-8 in the cytosol. dihydoorotic acid dehydrogenase (quinone8) (EC 1.3.5.2), encoded by 1116163.3.831_12.peg.
- Orotate + 5-Phospho-alpha-D-ribose 1-diphosphate => Orotidine 5-phosphate + Diphosphate in the cytosol. Orotidine-5-phosphate pyrophosphate phosphoribosyltransferase (EC 2.4.2.10), encoded by 1116163.3.4023_13.peg.
- H+ + Orotidine 5-phosphate => CO2 + UMP in the cytosol. Orotidine-5-Phosphate Decarboxylase (EC 4.1.1.23), encoded by 1116163.3.1289_14.peg.
- (S)-dihydroorotate + Menaquinone 8 => Menaquinol 8 + Orotate in the cytosol. dihydroorotic acid (menaquinone-8) (EC 1.3.5.2), encoded by 1116163.3.831_12.peg.
- ATP + Uridine => ADP + H+ + UMP in the cytosol. Uridine Kinase (ATP:Uridine) (EC 2.7.1.213, 2.7.1.48), encoded by ECP03047771_RS11630.
- Cytidine + dCTP => CMP + dCDP + H+ in the cytosol. cytidine kinase (dCTP:Cytidine) (EC 2.7.1.48), encoded by ECP03047771_RS11630.
- Cytidine + dUTP => CMP + dUDP + H+ in the cytosol. cytidine kinase (dUTP:Cytidine) (EC 2.7.1.48), encoded by ECP03047771_RS11630.
- Cytidine + dATP => CMP + dADP + H+ in the cytosol. cytidine kinase (dATP:Cytidine) (EC 2.7.1.48), encoded by ECP03047771_RS11630.
- Cytidine + dGTP => CMP + dGDP + H+ in the cytosol. cytidine kinase (dGTP:Cytidine) (EC 2.7.1.48), encoded by ECP03047771_RS11630.
- Cytidine + dTTP => CMP + dTDP + H+ in the cytosol. cytidine kinase (dTTP:Cytidine) (EC 2.7.1.48), encoded by ECP03047771_RS11630.
- GTP + Uridine => GDP + H+ + UMP in the cytosol. uridine kinase (GTP:Uridine) (EC 2.7.1.48), encoded by ECP03047771_RS11630.
- ITP(3-) + Uridine => H+ + IDP(3-) + UMP in the cytosol. uridine kinase (ITP:Uridine) (EC 2.7.1.48), encoded by ECP03047771_RS11630.
- Uridine + UTP => H+ + UDP + UMP in the cytosol. uridine kinase (UTP:Uridine) (EC 2.7.1.48), encoded by ECP03047771_RS11630.
- dCTP + Uridine => dCDP + H+ + UMP in the cytosol. uridine kinase (dCTP:Uridine) (EC 2.7.1.48), encoded by ECP03047771_RS11630.
- dUTP + Uridine => dUDP + H+ + UMP in the cytosol. uridine kinase (dUTP:Uridine) (EC 2.7.1.48), encoded by ECP03047771_RS11630.
- dATP + Uridine => dADP + H+ + UMP in the cytosol. uridine kinase (dATP:Uridine) (EC 2.7.1.48), encoded by ECP03047771_RS11630.
- dGTP + Uridine => dGDP + H+ + UMP in the cytosol. uridine kinase (dGTP:Uridine) (EC 2.7.1.48), encoded by ECP03047771_RS11630.
- dTTP + Uridine => dTDP + H+ + UMP in the cytosol. uridine kinase (dTTP:Uridine) (EC 2.7.1.48), encoded by ECP03047771_RS11630.
- alpha-D-Ribose 5-phosphate + uracil <=> H2O + Pseudouridine 5-phosphate in the cytosol. yUMP synthetase (EC 4.2.1.70), encoded by (ECP03047771_RS12910 and ECP03047771_RS17735) or (ECP03047771_RS00250 and ECP03047771_RS06390 and ECP03047771_RS12235 and ECP03047771_RS24810 and ECP03047771_RS04820 and ECP03047771_RS05070).

Genes: 1116163.3.4724_5.peg, 1116163.3.4906_4.peg, 1116163.3.4907_1.peg, 1116163.3.3060_19.peg, 1116163.3.831_12.peg, 1116163.3.953_6.peg, 1116163.3.1289_14.peg, 1116163.3.4023_13.peg, ECP03047771_RS11630, ECP03047771_RS12910, ECP03047771_RS17735, ECP03047771_RS00250, ECP03047771_RS06390, ECP03047771_RS12235, ECP03047771_RS24810, ECP03047771_RS04820, ECP03047771_RS05070

Subsystem: Pyrimidine synthesis